A KEGG organism pathway
Organism: Nocardioides euryhalodurans (Prokaryotes > Bacteria > Actinomycetota > Nocardioides) (part 1 of 2)
Projected from a reference pathway through KEGG orthologs, so not all of it need apply to this organism.

Reaction sequence 1
(1) beta-D-Glucose 6-phosphate <=> D-Glucono-1,5-lactone 6-phosphate. beta-D-Glucose 6-phosphate + NADP+ <=> D-Glucono-1,5-lactone 6-phosphate + NADPH + H+ (R02736, EC 1.1.1.363, 1.1.1.49). Catalysed by glucose-6-phosphate 1-dehydrogenase: EXE57_01265, zwf (EXE57_13190). Alternatively: beta-D-Glucose 6-phosphate + NAD+ <=> D-Glucono-1,5-lactone 6-phosphate + NADH + H+ (R10907, EC 1.1.1.363). Catalysed by glucose-6-phosphate 1-dehydrogenase: EXE57_01265, zwf.
(2) D-Glucono-1,5-lactone 6-phosphate <=> 6-Phospho-D-gluconate. D-Glucono-1,5-lactone 6-phosphate + H2O <=> 6-Phospho-D-gluconate (R02035, EC 3.1.1.31). Catalysed by 6-phosphogluconolactonase: pgl (EXE57_01255).
(3) 6-Phospho-D-gluconate <=> D-Ribulose 5-phosphate. 6-Phospho-D-gluconate + NADP+ <=> D-Ribulose 5-phosphate + CO2 + NADPH + H+ (R01528, EC 1.1.1.44). Catalysed by 6-phosphogluconate dehydrogenase: gnd (EXE57_11890). Alternatively: 6-Phospho-D-gluconate + NAD+ <=> D-Ribulose 5-phosphate + CO2 + NADH + H+ (R10221, EC 1.1.1.343). Catalysed by 6-phosphogluconate dehydrogenase: gnd.
(4) D-Ribulose 5-phosphate <=> D-Xylulose 5-phosphate (R01529, EC 5.1.3.1). Catalysed by ribulose-phosphate 3-epimerase: rpe (EXE57_02870).
(5) From the product of step 3: D-Ribulose 5-phosphate <=> D-Ribose 5-phosphate. D-Ribose 5-phosphate <=> D-Ribulose 5-phosphate (R01056, EC 5.3.1.6). Catalysed by ribose 5-phosphate isomerase B: rpiB (EXE57_15275), EXE57_17755.
(6) D-Ribose 5-phosphate + D-Xylulose 5-phosphate <=> Sedoheptulose 7-phosphate + D-Glyceraldehyde 3-phosphate. Sedoheptulose 7-phosphate + D-Glyceraldehyde 3-phosphate <=> D-Ribose 5-phosphate + D-Xylulose 5-phosphate (R01641, EC 2.2.1.1). Catalysed by transketolase: EXE57_01280.
(7) Sedoheptulose 7-phosphate + D-Glyceraldehyde 3-phosphate <=> D-Erythrose 4-phosphate + D-Fructose 6-phosphate (R08575, EC 2.2.1.2). Catalysed by transaldolase: tal (EXE57_01275).
(8) D-Erythrose 4-phosphate + D-Xylulose 5-phosphate <=> D-Fructose 6-phosphate + D-Glyceraldehyde 3-phosphate. D-Fructose 6-phosphate + D-Glyceraldehyde 3-phosphate <=> D-Erythrose 4-phosphate + D-Xylulose 5-phosphate (R01067, EC 2.2.1.1). Catalysed by transketolase: EXE57_01280.
(9) D-Fructose 6-phosphate <=> alpha-D-Glucose 6-phosphate. alpha-D-Glucose 6-phosphate <=> D-Fructose 6-phosphate (R13199, EC 5.3.1.9). Catalysed by glucose-6-phosphate isomerase: EXE57_01270.
(10) alpha-D-Glucose 6-phosphate <=> beta-D-Glucose 6-phosphate (R02739, EC 5.3.1.9). Catalysed by glucose-6-phosphate isomerase: EXE57_01270.

Reaction sequence 2 (genes listed for only part of it)
(1) Acetyl-CoA <=> Pyruvate. 2 Reduced ferredoxin + Acetyl-CoA + CO2 + 2 H+ <=> 2 Oxidized ferredoxin + Pyruvate + CoA (R01196, EC 1.2.7.1, 1.2.7.11). Catalysed by pyruvate ferredoxin oxidoreductase alpha subunit: porA (EXE57_05535); pyruvate ferredoxin oxidoreductase beta subunit: EXE57_05540; pyruvate ferredoxin oxidoreductase gamma subunit: EXE57_05530; 2-oxoglutarate/2-oxoacid ferredoxin oxidoreductase subunit alpha: EXE57_09425; 2-oxoglutarate/2-oxoacid ferredoxin oxidoreductase subunit beta: EXE57_09430.
(2) Pyruvate <=> Phosphoenolpyruvate. ATP + Pyruvate + Orthophosphate <=> AMP + Phosphoenolpyruvate + Diphosphate (R00206, EC 2.7.9.1). Catalysed by pyruvate, orthophosphate dikinase: EXE57_04910.
(3) Phosphoenolpyruvate <=> Oxaloacetate. Reaction R00345. No gene is listed for this step.
  Alternative to steps 2-3: Pyruvate <=> Oxaloacetate. ATP + Pyruvate + HCO3- <=> ADP + Orthophosphate + Oxaloacetate (R00344, EC 6.4.1.1). Catalysed by pyruvate carboxylase: EXE57_06860.
(4) Oxaloacetate <=> (S)-Malate. (S)-Malate + NAD+ <=> Oxaloacetate + NADH + H+ (R00342, EC 1.1.1.37). Catalysed by malate dehydrogenase: EXE57_07280.
(5) (S)-Malate <=> Fumarate. (S)-Malate <=> Fumarate + H2O (R01082, EC 4.2.1.2). Catalysed by fumarate hydratase, class I: EXE57_16140; fumarate hydratase, class II: EXE57_16095.
(6) Fumarate <=> Succinate. Quinone + Succinate <=> Hydroquinone + Fumarate (R02164, EC 1.3.5.1). Catalysed by succinate dehydrogenase flavoprotein subunit: EXE57_07175, EXE57_07230; succinate dehydrogenase iron-sulfur subunit: EXE57_07170, EXE57_07235; succinate dehydrogenase cytochrome b subunit: EXE57_07225.
(7) Succinate <=> Succinyl-CoA. ATP + Succinate + CoA <=> ADP + Orthophosphate + Succinyl-CoA (R00405, EC 6.2.1.5). Catalysed by succinyl-CoA synthetase alpha subunit: sucD (EXE57_07320); succinyl-CoA synthetase beta subunit: sucC (EXE57_07325).
(8) Succinyl-CoA <=> 2-Oxoglutarate. 2 Reduced ferredoxin + Succinyl-CoA + CO2 + 2 H+ <=> 2 Oxidized ferredoxin + 2-Oxoglutarate + CoA (R01197, EC 1.2.7.11, 1.2.7.3). Catalysed by 2-oxoglutarate/2-oxoacid ferredoxin oxidoreductase subunit alpha: EXE57_09425; 2-oxoglutarate/2-oxoacid ferredoxin oxidoreductase subunit beta: EXE57_09430.
(9) 2-Oxoglutarate <=> Isocitrate. Isocitrate + NADP+ <=> 2-Oxoglutarate + CO2 + NADPH + H+ (R00267, EC 1.1.1.42). Catalysed by isocitrate dehydrogenase: EXE57_07270.
(10) Isocitrate <=> cis-Aconitate. Isocitrate <=> cis-Aconitate + H2O (R01900, EC 4.2.1.3). Catalysed by aconitate hydratase: acnA (EXE57_00865).
(11) cis-Aconitate <=> Citrate. Citrate <=> cis-Aconitate + H2O (R01325, EC 4.2.1.3). Catalysed by aconitate hydratase: acnA.
(12) Citrate <=> (3S)-Citryl-CoA. Reaction R01322. No gene is listed for this step.
(13) (3S)-Citryl-CoA <=> Oxaloacetate + Acetyl-CoA. Reaction R00354. No gene is listed for this step.

Reaction sequence 3 (genes listed for only part of it)
(1) CO2 + D-Ribulose 1,5-bisphosphate <=> 3-Phospho-D-glycerate. Reaction R00024. No gene is listed for this step.
(2) 3-Phospho-D-glycerate <=> 3-Phospho-D-glyceroyl phosphate. ATP + 3-Phospho-D-glycerate <=> ADP + 3-Phospho-D-glyceroyl phosphate (R01512, EC 2.7.2.3). Catalysed by phosphoglycerate kinase: EXE57_01230.
(3) 3-Phospho-D-glyceroyl phosphate <=> D-Glyceraldehyde 3-phosphate. D-Glyceraldehyde 3-phosphate + Orthophosphate + NAD+ <=> 3-Phospho-D-glyceroyl phosphate + NADH + H+ (R01061, EC 1.2.1.12). Catalysed by glyceraldehyde 3-phosphate dehydrogenase (phosphorylating): gap (EXE57_01225).
(4) D-Glyceraldehyde 3-phosphate <=> Glycerone phosphate (R01015, EC 5.3.1.1). Catalysed by triosephosphate isomerase (TIM): EXE57_01235.
(5) D-Glyceraldehyde 3-phosphate + Glycerone phosphate <=> D-Fructose 1,6-bisphosphate. D-Fructose 1,6-bisphosphate <=> Glycerone phosphate + D-Glyceraldehyde 3-phosphate (R01068, EC 4.1.2.13). Catalysed by fructose-bisphosphate aldolase, class I: EXE57_03985; fructose-bisphosphate aldolase, class II: fbaA (EXE57_13845).
(6) D-Fructose 1,6-bisphosphate <=> D-Fructose 6-phosphate. D-Fructose 1,6-bisphosphate + H2O <=> D-Fructose 6-phosphate + Orthophosphate (R00762, EC 3.1.3.11). Catalysed by fructose-1,6-bisphosphatase II: glpX (EXE57_16185).
(7) D-Fructose 6-phosphate + D-Glyceraldehyde 3-phosphate <=> D-Erythrose 4-phosphate + D-Xylulose 5-phosphate. Reaction R01067 (EXE57_01280), as in step 8 of reaction sequence 1.
(8) D-Erythrose 4-phosphate + Glycerone phosphate <=> Sedoheptulose 1,7-bisphosphate. Sedoheptulose 1,7-bisphosphate <=> Glycerone phosphate + D-Erythrose 4-phosphate (R01829, EC 4.1.2.13). Catalysed by fructose-bisphosphate aldolase, class I: EXE57_03985; fructose-bisphosphate aldolase, class II: fbaA.
(9) From the product of step 7: D-Erythrose 4-phosphate + D-Fructose 6-phosphate <=> Sedoheptulose 7-phosphate + D-Glyceraldehyde 3-phosphate. Reaction R08575 (tal), as in step 7 of reaction sequence 1.
(10) From the product of step 8: Sedoheptulose 1,7-bisphosphate <=> Sedoheptulose 7-phosphate. Reaction R01845. No gene is listed for this step.
(11) Sedoheptulose 7-phosphate + D-Glyceraldehyde 3-phosphate <=> D-Ribose 5-phosphate + D-Xylulose 5-phosphate. Reaction R01641 (EXE57_01280), as in step 6 of reaction sequence 1.
(12) D-Ribose 5-phosphate <=> D-Ribulose 5-phosphate. Reaction R01056 (rpiB, EXE57_17755), as in step 5 of reaction sequence 1.
(13) From the product of step 11: D-Xylulose 5-phosphate <=> D-Ribulose 5-phosphate. Reaction R01529 (rpe), as in step 4 of reaction sequence 1.
(14) D-Ribulose 5-phosphate <=> D-Ribulose 1,5-bisphosphate. Reaction R01523. No gene is listed for this step.

Reaction sequence 4 (genes listed for only part of it)
(1) Glycine <=> L-Serine. 5,10-Methylenetetrahydrofolate + Glycine + H2O <=> Tetrahydrofolate + L-Serine (R00945, EC 2.1.2.1). Catalysed by glycine hydroxymethyltransferase: EXE57_03390.
(2) L-Serine <=> Hydroxypyruvate. L-Serine + Glyoxylate <=> Hydroxypyruvate + Glycine (R00588, EC 2.6.1.45). Catalysed by alanine-glyoxylate transaminase / serine-glyoxylate transaminase / serine-pyruvate transaminase: EXE57_16520, EXE57_18540.
(3) Hydroxypyruvate <=> D-Glycerate. Reaction R01388. No gene is listed for this step.
(4) D-Glycerate <=> 2-Phospho-D-glycerate. D-Glycerate + ATP <=> 2-Phospho-D-glycerate + ADP (R08572, EC 2.7.1.165). Catalysed by glycerate 2-kinase: EXE57_08385, EXE57_19145.
(5) 2-Phospho-D-glycerate <=> Phosphoenolpyruvate. 2-Phospho-D-glycerate <=> Phosphoenolpyruvate + H2O (R00658, EC 4.2.1.11). Catalysed by enolase 1/2/3: EXE57_07670.
(6) Phosphoenolpyruvate <=> Oxaloacetate. Reaction R00345. No gene is listed for this step.
(7) Oxaloacetate <=> (S)-Malate. Reaction R00342 (EXE57_07280), as in step 4 of reaction sequence 2.
(8) (S)-Malate <=> L-Malyl-CoA. Reaction R01256. No gene is listed for this step.
(9) L-Malyl-CoA <=> Glyoxylate. L-Malyl-CoA <=> Acetyl-CoA + Glyoxylate (R00473, EC 4.1.3.24). Catalysed by malyl-CoA/(S)-citramalyl-CoA lyase: EXE57_13540.
(10) Glyoxylate <=> Glycine. Reaction R00588 (EXE57_16520, EXE57_18540), as in step 2 of reaction sequence 4.

Reaction sequence 5
(1) 5-Amino-6-(1-D-ribitylamino)uracil <=> 5-Amino-5-(4-hydroxybenzyl)-6-(D-ribitylimino)-5,6-dihydrouracil. 5-Amino-6-(1-D-ribitylamino)uracil + L-Tyrosine + S-Adenosyl-L-methionine <=> 5-Amino-5-(4-hydroxybenzyl)-6-(D-ribitylimino)-5,6-dihydrouracil + Iminoglycine + L-Methionine + 5'-Deoxyadenosine (R12161, EC 2.5.1.147). Catalysed by FO synthase: EXE57_07410.
(2) 5-Amino-5-(4-hydroxybenzyl)-6-(D-ribitylimino)-5,6-dihydrouracil <=> 7,8-Didemethyl-8-hydroxy-5-deazariboflavin. 5-Amino-5-(4-hydroxybenzyl)-6-(D-ribitylimino)-5,6-dihydrouracil + S-Adenosyl-L-methionine <=> 7,8-Didemethyl-8-hydroxy-5-deazariboflavin + Ammonia + L-Methionine + 5'-Deoxyadenosine (R12162, EC 4.3.1.32). Catalysed by FO synthase: EXE57_07410.
(3) New starting compound: (2S)-2-Phospholactate <=> (2S)-Lactyl-2-diphospho-5'-guanosine. (2S)-2-Phospholactate + GTP <=> (2S)-Lactyl-2-diphospho-5'-guanosine + Diphosphate (R09397, EC 2.7.7.68). Catalysed by 2-phospho-L-lactate/phosphoenolpyruvate guanylyltransferase: cofC (EXE57_18415).
(4) (2S)-Lactyl-2-diphospho-5'-guanosine + 7,8-Didemethyl-8-hydroxy-5-deazariboflavin <=> Coenzyme F420-0. 7,8-Didemethyl-8-hydroxy-5-deazariboflavin + (2S)-Lactyl-2-diphospho-5'-guanosine <=> Coenzyme F420-0 + GMP (R09398, EC 2.7.8.28). Catalysed by LPPG:FO 2-phospho-L-lactate transferase: EXE57_06555.
(5) Coenzyme F420-0 <=> Coenzyme F420-1. Coenzyme F420-0 + GTP + L-Glutamate <=> Coenzyme F420-1 + GDP + Orthophosphate (R09399, EC 6.3.2.31). Catalysed by coenzyme F420-0:L-glutamate ligase / coenzyme F420-1:gamma-L-glutamate ligase: cofE (EXE57_06560).
(6) Coenzyme F420-1 <=> Coenzyme F420. Coenzyme F420-1 + GTP + L-Glutamate <=> Coenzyme F420 + GDP + Orthophosphate (R09400, EC 6.3.2.34). Catalysed by coenzyme F420-0:L-glutamate ligase / coenzyme F420-1:gamma-L-glutamate ligase: cofE.

Reaction sequence 6 (genes listed for only part of it)
(1) Phenylacetic acid <=> Phenylacetyl-CoA. ATP + Phenylacetic acid + CoA <=> AMP + Diphosphate + Phenylacetyl-CoA (R02539, EC 6.2.1.30). Catalysed by phenylacetate-CoA ligase: paaF (EXE57_06635).
(2) Phenylacetyl-CoA <=> 2-(1,2-Epoxy-1,2-dihydrophenyl)acetyl-CoA. Phenylacetyl-CoA + Oxygen + NADPH + H+ <=> 2-(1,2-Epoxy-1,2-dihydrophenyl)acetyl-CoA + H2O + NADP+ (R09838, EC 1.14.13.149). Catalysed by ring-1,2-phenylacetyl-CoA epoxidase subunit PaaA: paaA (EXE57_19080); ring-1,2-phenylacetyl-CoA epoxidase subunit PaaB: EXE57_19085; ring-1,2-phenylacetyl-CoA epoxidase subunit PaaC: paaI (EXE57_19090); ring-1,2-phenylacetyl-CoA epoxidase subunit PaaD: paaJ (EXE57_19095); ring-1,2-phenylacetyl-CoA epoxidase subunit PaaE: paaK (EXE57_19100).
(3) 2-(1,2-Epoxy-1,2-dihydrophenyl)acetyl-CoA <=> 2-Oxepin-2(3H)-ylideneacetyl-CoA (R09837, EC 5.3.3.18). Catalysed by 2-(1,2-epoxy-1,2-dihydrophenyl)acetyl-CoA isomerase: EXE57_16585.
(4) 2-Oxepin-2(3H)-ylideneacetyl-CoA <=> 3-Oxo-5,6-dehydrosuberyl-CoA semialdehyde. Reaction R09836. No gene is listed for this step.
(5) 3-Oxo-5,6-dehydrosuberyl-CoA semialdehyde <=> 3-Oxo-5,6-dehydrosuberyl-CoA. Reaction R09820. No gene is listed for this step.
(6) 3-Oxo-5,6-dehydrosuberyl-CoA <=> 5-Carboxy-2-pentenoyl-CoA. 3-Oxo-5,6-dehydrosuberyl-CoA + CoA <=> 5-Carboxy-2-pentenoyl-CoA + Acetyl-CoA (R09839, EC 2.3.1.223). Catalysed by 2-(1,2-epoxy-1,2-dihydrophenyl)acetyl-CoA isomerase: EXE57_16585.
(7) 5-Carboxy-2-pentenoyl-CoA <=> (3S)-3-Hydroxyadipyl-CoA. 5-Carboxy-2-pentenoyl-CoA + H2O <=> (3S)-3-Hydroxyadipyl-CoA (R06942, EC 4.2.1.17). Catalysed by enoyl-CoA hydratase: EXE57_04865, EXE57_06075; 3-hydroxyacyl-CoA dehydrogenase / enoyl-CoA hydratase / 3-hydroxybutyryl-CoA epimerase: EXE57_12725.
(8) (3S)-3-Hydroxyadipyl-CoA <=> 3-Oxoadipyl-CoA. (3S)-3-Hydroxyadipyl-CoA + NAD+ <=> 3-Oxoadipyl-CoA + NADH + H+ (R06941, EC 1.1.1.157, 1.1.1.35). Catalysed by 3-hydroxybutyryl-CoA dehydrogenase: EXE57_05050; 3-hydroxyacyl-CoA dehydrogenase / enoyl-CoA hydratase / 3-hydroxybutyryl-CoA epimerase: EXE57_12725.
(9) 3-Oxoadipyl-CoA <=> Succinyl-CoA. Reaction R00829. No gene is listed for this step.

Reaction sequence 7 (genes listed for only part of it)
(1) Sulfate <=> Adenylyl sulfate. ATP + Sulfate <=> Diphosphate + Adenylyl sulfate (R00529, EC 2.7.7.4). Catalysed by sulfate adenylyltransferase subunit 1: cysN (EXE57_14800); sulfate adenylyltransferase subunit 2: cysD (EXE57_14805); sulfate adenylyltransferase: cysC (EXE57_14825).
(2) Adenylyl sulfate <=> 3'-Phosphoadenylyl sulfate. Reaction R00509. No gene is listed for this step.
(3) 3'-Phosphoadenylyl sulfate <=> Sulfite. Thioredoxin + 3'-Phosphoadenylyl sulfate <=> Thioredoxin disulfide + Sulfite + Adenosine 3',5'-bisphosphate (R02021, EC 1.8.4.8). Catalysed by phosphoadenosine phosphosulfate reductase: EXE57_03400.
(4) Sulfite <=> Hydrogen sulfide. Hydrogen sulfide + 6 Oxidized ferredoxin + 3 H2O <=> Sulfite + 6 Reduced ferredoxin + 6 H+ (R00859, EC 1.8.7.1). Catalysed by sulfite reductase (ferredoxin): EXE57_03395.

Further reactions
  Acetyl-CoA <=> Malonyl-CoA. ATP + Acetyl-CoA + HCO3- <=> ADP + Orthophosphate + Malonyl-CoA (R00742, EC 6.4.1.2). Catalysed by acetyl-CoA carboxylase biotin carboxyl carrier protein: EXE57_11065; acetyl-CoA/propionyl-CoA/long-chain acyl-CoA carboxylase, biotin carboxylase, biotin carboxyl carrier protein: EXE57_06830; acetyl-CoA/propionyl-CoA carboxylase carboxyl transferase subunit: EXE57_04355.
  3-Hydroxypropionyl-CoA <=> Propenoyl-CoA. 3-Hydroxypropionyl-CoA <=> Propenoyl-CoA + H2O (R03045, EC 4.2.1.17). Catalysed by enoyl-CoA hydratase: EXE57_04865, EXE57_06075; 3-hydroxyacyl-CoA dehydrogenase / enoyl-CoA hydratase / 3-hydroxybutyryl-CoA epimerase: EXE57_12725.
  Propanoyl-CoA <=> (S)-Methylmalonyl-CoA. ATP + Propanoyl-CoA + HCO3- <=> ADP + Orthophosphate + (S)-Methylmalonyl-CoA (R01859, EC 6.4.1.3). Catalysed by acetyl-CoA/propionyl-CoA/long-chain acyl-CoA carboxylase, biotin carboxylase, biotin carboxyl carrier protein: EXE57_06830; acetyl-CoA/propionyl-CoA carboxylase carboxyl transferase subunit: EXE57_04355; propionyl-CoA/long-chain acyl-CoA carboxylase carboxyl transferase subunit: EXE57_06750; acyl-CoA carboxylase epsilon subunit: EXE57_06755.
  (S)-Methylmalonyl-CoA <=> (R)-Methylmalonyl-CoA. (R)-Methylmalonyl-CoA <=> (S)-Methylmalonyl-CoA (R02765, EC 5.1.99.1). Catalysed by methylmalonyl-CoA/ethylmalonyl-CoA epimerase: mce (EXE57_04970).
  (R)-Methylmalonyl-CoA <=> Succinyl-CoA (R00833, EC 5.4.99.2). Catalysed by methylmalonyl-CoA mutase: scpA (EXE57_07135), EXE57_07140.
  Propanoyl-CoA <=> L-erythro-3-Methylmalyl-CoA. Propanoyl-CoA + Glyoxylate <=> L-erythro-3-Methylmalyl-CoA (R00934, EC 4.1.3.24). Catalysed by malyl-CoA/(S)-citramalyl-CoA lyase: EXE57_13540.
  (3S)-Citramalyl-CoA <=> Acetyl-CoA + Pyruvate (R00237, EC 4.1.3.25). Catalysed by malyl-CoA/(S)-citramalyl-CoA lyase: EXE57_13540.
  Crotonoyl-CoA <=> (S)-3-Hydroxybutanoyl-CoA. (S)-3-Hydroxybutanoyl-CoA <=> Crotonoyl-CoA + H2O (R03026, EC 4.2.1.17). Catalysed by enoyl-CoA hydratase: EXE57_04865, EXE57_06075; 3-hydroxyacyl-CoA dehydrogenase / enoyl-CoA hydratase / 3-hydroxybutyryl-CoA epimerase: EXE57_12725.
  (S)-3-Hydroxybutanoyl-CoA <=> Acetoacetyl-CoA. (S)-3-Hydroxybutanoyl-CoA + NAD+ <=> Acetoacetyl-CoA + NADH + H+ (R01975, EC 1.1.1.35). Catalysed by 3-hydroxyacyl-CoA dehydrogenase / enoyl-CoA hydratase / 3-hydroxybutyryl-CoA epimerase: EXE57_12725.
  Acetoacetyl-CoA <=> Acetyl-CoA. 2 Acetyl-CoA <=> CoA + Acetoacetyl-CoA (R00238, EC 2.3.1.9). Catalysed by acetyl-CoA C-acetyltransferase: EXE57_01035, EXE57_04965, EXE57_12720, EXE57_17660.
  (2S)-Ethylmalonyl-CoA <=> (2R)-Ethylmalonyl-CoA (R09979, EC 5.1.99.1). Catalysed by methylmalonyl-CoA/ethylmalonyl-CoA epimerase: mce.
  (2R)-Ethylmalonyl-CoA <=> (2S)-Methylsuccinyl-CoA (R09292, EC 5.4.99.63). Catalysed by ethylmalonyl-CoA mutase: EXE57_05100.
  Oxaloacetate + Acetyl-CoA <=> Citrate. Citrate + CoA <=> Acetyl-CoA + H2O + Oxaloacetate (R00351, EC 2.3.3.1). Catalysed by citrate synthase: EXE57_08920, EXE57_15830.
  Isocitrate <=> Oxalosuccinate. Isocitrate + NADP+ <=> Oxalosuccinate + NADPH + H+ (R01899, EC 1.1.1.42). Catalysed by isocitrate dehydrogenase: EXE57_07270.
  Oxalosuccinate <=> 2-Oxoglutarate. Oxalosuccinate <=> 2-Oxoglutarate + CO2 (R00268, EC 1.1.1.42). Catalysed by isocitrate dehydrogenase: EXE57_07270.
  2-Oxoglutarate <=> L-Glutamate. L-Glutamate + NADP+ + H2O <=> 2-Oxoglutarate + Ammonia + NADPH + H+ (R00248, EC 1.4.1.13). Catalysed by glutamate synthase (NADPH) large chain: gltB (EXE57_00325); glutamate synthase (NADPH) small chain: EXE57_00330.
  5-Oxopentanoate <=> Glutarate. 5-Oxopentanoate + NAD+ + H2O <=> Glutarate + NADH + H+ (R02401, EC 1.2.1.20). Catalysed by succinate-semialdehyde dehydrogenase / glutarate-semialdehyde dehydrogenase: EXE57_07480, EXE57_12605, EXE57_13185.
  Glutaryl-CoA <=> Crotonoyl-CoA. Glutaryl-CoA + Electron-transferring flavoprotein <=> Crotonoyl-CoA + Reduced electron-transferring flavoprotein + CO2 (R02488, EC 1.3.8.6). Catalysed by glutaryl-CoA dehydrogenase: EXE57_12565.
  trans-Cinnamate <=> cis-3-(3-Carboxyethenyl)-3,5-cyclohexadiene-1,2-diol. trans-Cinnamate + Oxygen + NADH + H+ <=> cis-3-(3-Carboxyethenyl)-3,5-cyclohexadiene-1,2-diol + NAD+ (R06783, EC 1.14.12.19). Catalysed by 3-phenylpropionate/trans-cinnamate dioxygenase ferredoxin reductase component: EXE57_19440; 3-phenylpropionate/trans-cinnamate dioxygenase ferredoxin component: EXE57_01355.
  5,10-Methylenetetrahydromethanopterin <=> 5-Methyl-5,6,7,8-tetrahydromethanopterin. 5,10-Methylenetetrahydromethanopterin + Reduced coenzyme F420 <=> 5-Methyl-5,6,7,8-tetrahydromethanopterin + Coenzyme F420 (R04464, EC 1.5.98.2). Catalysed by 5,10-methylenetetrahydromethanopterin reductase: EXE57_05580.
  Acetate <=> Acetyl-CoA. ATP + Acetate + CoA <=> AMP + Diphosphate + Acetyl-CoA (R00235, EC 6.2.1.1). Catalysed by acetyl-CoA synthetase: acs (EXE57_10310).
  Formate + Tetrahydrofolate <=> 10-Formyltetrahydrofolate. Tetrahydrofolate + Formate + ATP <=> ADP + Orthophosphate + 10-Formyltetrahydrofolate (R00943, EC 6.3.4.3). Catalysed by formate--tetrahydrofolate ligase: EXE57_07195.
  10-Formyltetrahydrofolate <=> 5,10-Methenyltetrahydrofolate. 5,10-Methenyltetrahydrofolate + H2O <=> 10-Formyltetrahydrofolate + H+ (R01655, EC 3.5.4.9). Catalysed by methylenetetrahydrofolate dehydrogenase (NADP+) / methenyltetrahydrofolate cyclohydrolase: EXE57_07290.
  5,10-Methenyltetrahydrofolate <=> 5,10-Methylenetetrahydrofolate. 5,10-Methylenetetrahydrofolate + NADP+ <=> 5,10-Methenyltetrahydrofolate + NADPH (R01220, EC 1.5.1.5). Catalysed by methylenetetrahydrofolate dehydrogenase (NADP+) / methenyltetrahydrofolate cyclohydrolase: EXE57_07290.
  5,10-Methylenetetrahydrofolate <=> 5-Methyltetrahydrofolate. 5-Methyltetrahydrofolate + NAD+ <=> 5,10-Methylenetetrahydrofolate + NADH + H+ (R07168, EC 1.5.1.54). Catalysed by methylenetetrahydrofolate reductase (NADH): EXE57_00005, EXE57_07185.
  Nicotinate <=> 6-Hydroxynicotinate. Nicotinate + H2O + 2 Ferricytochrome <=> 6-Hydroxynicotinate + 2 Ferrocytochrome + 2 H+ (R09473, EC 1.17.2.1). Catalysed by nicotinate dehydrogenase subunit A: EXE57_13265.
  (2R)-O-Phospho-3-sulfolactate <=> (2R)-3-Sulfolactate. (2R)-O-Phospho-3-sulfolactate + H2O <=> (2R)-3-Sulfolactate + Orthophosphate (R05789, EC 3.1.3.71). Catalysed by 2-phosphosulfolactate phosphatase: EXE57_11410.
  (2R)-3-Sulfolactate <=> 3-Sulfopyruvate. (2R)-3-Sulfolactate + NAD+ <=> 3-Sulfopyruvate + NADH + H+ (R07136, EC 1.1.1.37). Catalysed by malate dehydrogenase: EXE57_07280.
  L-Aspartate <=> 4-Phospho-L-aspartate. ATP + L-Aspartate <=> ADP + 4-Phospho-L-aspartate (R00480, EC 2.7.2.4). Catalysed by aspartate kinase: EXE57_10460.
  4-Phospho-L-aspartate <=> L-Aspartate 4-semialdehyde. L-Aspartate 4-semialdehyde + Orthophosphate + NADP+ <=> 4-Phospho-L-aspartate + NADPH + H+ (R02291, EC 1.2.1.11). Catalysed by aspartate-semialdehyde dehydrogenase: EXE57_10455.
  3-Oxopropanoate <=> Acetyl-CoA. 3-Oxopropanoate + CoA + NAD+ <=> Acetyl-CoA + CO2 + NADH + H+ (R00705, EC 1.2.1.18, 1.2.1.27). Catalysed by malonate-semialdehyde dehydrogenase (acetylating) / methylmalonate-semialdehyde dehydrogenase: EXE57_18840.
  3-Oxopropanoate <=> Acetyl-CoA. 3-Oxopropanoate + CoA + NADP+ <=> Acetyl-CoA + CO2 + NADPH + H+ (R00706, EC 1.2.1.18). Catalysed by malonate-semialdehyde dehydrogenase (acetylating) / methylmalonate-semialdehyde dehydrogenase: EXE57_18840.
  D-Fructose 6-phosphate <=> D-Fructose 1,6-bisphosphate. ATP + D-Fructose 6-phosphate <=> ADP + D-Fructose 1,6-bisphosphate (R00756, EC 2.7.1.11). Catalysed by ATP-dependent phosphofructokinase / diphosphate-dependent phosphofructokinase: EXE57_19460.
  2-Oxo-2,3-dihydrofuran-5-acetate <=> 3-Oxoadipate. 2-Oxo-2,3-dihydrofuran-5-acetate + H2O <=> 3-Oxoadipate (R02991, EC 3.1.1.24). Catalysed by 3-oxoadipate enol-lactonase: EXE57_07220.
  (Z)-But-2-ene-1,2,3-tricarboxylate <=> (2S,3R)-3-Hydroxybutane-1,2,3-tricarboxylate. (2S,3R)-3-Hydroxybutane-1,2,3-tricarboxylate <=> (Z)-But-2-ene-1,2,3-tricarboxylate + H2O (R04425, EC 4.2.1.99). Catalysed by aconitate hydratase A / 2-methylisocitrate dehydratase: acnA.
  Acetaldehyde <=> Acetate. Acetaldehyde + NAD+ + H2O <=> Acetate + NADH + H+ (R00710, EC 1.2.1.3). Catalysed by aldehyde dehydrogenase (NAD+): EXE57_07055.
  Acetate <=> Acetyl-CoA. ATP + Acetate + CoA <=> ADP + Acetyl-CoA + Orthophosphate (R00229, EC 6.2.1.13). Catalysed by acetate---CoA ligase (ADP-forming): EXE57_03870.
  Glycolate <=> Glyoxylate. Glycolate + Oxygen <=> Glyoxylate + Hydrogen peroxide (R00475, EC 1.1.3.15). Catalysed by glycolate dehydrogenase FAD-linked subunit: EXE57_05595, EXE57_11615, EXE57_18535.
  Glycolate <=> Glyoxylate. Glycolate + Acceptor <=> Glyoxylate + Reduced acceptor (R00476, EC 1.1.99.14). Catalysed by glycolate dehydrogenase FAD-linked subunit: EXE57_05595, EXE57_11615, EXE57_18535.
  Fumarate + Acetoacetate <=> 4-Fumarylacetoacetate. Acetoacetate + Fumarate <=> 4-Fumarylacetoacetate + H2O (R01364, EC 3.7.1.2). Catalysed by fumarylacetoacetase: fahA (EXE57_09365).

This pathway is Microbial metabolism in diverse environments - Nocardioides euryhalodurans.
KEGG pathway noy01120
Class: Pathway map
